One subsystem of Lactobacillus kefiranofaciens subsp. kefirgranum DSM 10550 = JCM 8572 (Tjmoutinho/Lactobacillus), a genome-scale metabolic model of Lactobacillus kefiranofaciens subsp. kefirgranum DSM 10550 = JCM 8572: 11 reactions and 11 genes.
The model file names no subsystems; reactions are grouped by the subsystem or pathway that their identifiers have in BiGG, VMH, KEGG or MetaCyc, so a group may be only a fragment of its pathway.

1. ATP:pantothenate 4'-phosphotransferase, EC 2.7.1.33
   ATP + PAN <=> ADP + H+ + 4-phosphopantothenate  (cytosol)
   Genes: (1423828_._3_._peg_._1098 or 1423828_._3_._peg_._1099) or (1423828_._3_._peg_._1098 or 1423828_._3_._peg_._1099)

2. (R)-4'-Phosphopantothenate:L-cysteine ligase, EC 6.3.2.5
   CTP + L-Cysteine + 4-phosphopantothenate => PPi + CMP + 2 H+ + (R)-4'-Phosphopantothenoyl-L-cysteine  (cytosol)
   Genes: 1423828_._3_._peg_._107 or 1423828_._3_._peg_._108

3. ATP:pantothenate 4'-phosphotransferase, EC 2.7.1.33
   ATP + N-Pantothenoylcysteine <=> ADP + H+ + (R)-4'-Phosphopantothenoyl-L-cysteine  (cytosol)
   Genes: 1423828_._3_._peg_._1098 or 1423828_._3_._peg_._1099

4. N-[(R)-4'-Phosphopantothenoyl]-L-cysteine carboxy-lyase, EC 4.1.1.36
   H+ + (R)-4'-Phosphopantothenoyl-L-cysteine => CO2 + Phosphopantetheine  (cytosol)
   Genes: (1423828_._3_._peg_._107 or 1423828_._3_._peg_._108) and (1423828_._3_._peg_._107 or 1423828_._3_._peg_._108)

5. ATP:pantetheine-4'-phosphate adenylyltransferase, EC 2.7.7.3
   ATP + Phosphopantetheine <=> PPi + Dephospho-CoA  (cytosol)
   Genes: 1423828_._3_._peg_._937

6. ATP:dephospho-CoA 3'-phosphotransferase, EC 2.7.1.24
   ATP + Dephospho-CoA => ADP + CoA + H+  (cytosol)
   Genes: 1423828_._3_._peg_._1780

7. ATP:pantothenate 4'-phosphotransferase, EC 2.7.1.33, 2.7.1.34
   ATP + Pantetheine <=> ADP + H+ + Phosphopantetheine  (cytosol)
   Genes: 1423828_._3_._peg_._1098 or 1423828_._3_._peg_._1099

8. [Acyl-carrier-protein] 4'-pantetheine-phosphohydrolase, EC 3.1.4.14
   2 H+ + Phosphopantetheine + apo-ACP => H2O + ACP  (cytosol)

9. (R)-4'-Phosphopantothenate:L-cysteine ligase, EC 6.3.2.5, 6.3.2.51
   ATP + L-Cysteine + 4-phosphopantothenate => PPi + AMP + 2 H+ + (R)-4'-Phosphopantothenoyl-L-cysteine  (cytosol)
   Genes: 1423828_._3_._peg_._107 or 1423828_._3_._peg_._108

10. (R)-Pantoate:NADP+ 2-oxidoreductase, EC 1.1.1.169
   NADP + Pantoate <=> NADPH + H+ + 2-Dehydropantoate  (cytosol)
   Genes: (1423828_._3_._peg_._2927 or 1423828_._3_._peg_._2928) or (1423828_._3_._peg_._2927 or 1423828_._3_._peg_._2928)

11. 5,10-Methylenetetrahydrofolate:3-methyl-2-oxobutanoate hydroxymethyltransferase, EC 2.1.2.11
   H2O + 3-Methyl-2-oxobutanoate + 5-10-Methylenetetrahydrofolate <=> Tetrahydrofolate + 2-Dehydropantoate  (cytosol)
   Genes: 1423828_._3_._peg_._2094 or 1423828_._3_._peg_._2095 or 1423828_._3_._peg_._2096

Subsystem: Pantothenate and CoA biosynthesis